Phenylpropanoid biosynthesis in Escherichia coli EC4196
Subsystem of AGORA2 Escherichia coli EC4196, a genome-scale metabolic model of Escherichia coli EC4196, version 2.01. It holds 4 reactions and 2 genes.

1. Coniferyl aldehyde:NADP oxidoreductase
   Coniferaldehyde + H2O + NADP+ <-> Ferulate + 2 H+ + NADPH  (cytosol)
   Genes: WP_001299679.1 or ECEC4196_RS18200

2. Coniferyl aldehyde:NAD oxidoreductase
   Coniferaldehyde + H2O + NAD+ <-> Ferulate + 2 H+ + NADH  (cytosol)
   Genes: ECEC4196_RS18200 or WP_001299679.1

3. sinapoyl aldehyde:NADP oxidoreductase
   H2O + NADP+ + Sinapaldehyde <-> 2 H+ + NADPH + Sinapate  (cytosol)
   Genes: ECEC4196_RS18200 or WP_001299679.1

4. sinapoyl aldehyde:NAD oxidoreductase
   H2O + NAD+ + Sinapaldehyde <-> 2 H+ + NADH + Sinapate  (cytosol)
   Genes: WP_001299679.1 or ECEC4196_RS18200

Genes: WP_001299679.1, ECEC4196_RS18200